nvulgaris (SophiaSantos/DesignOptimizationMicrobialCommunities): Peptidoglycan biosynthesis
Organism: an organism or community that the file does not name
3 reactions.
The model file names no subsystems; reactions are grouped by the subsystem or pathway that their identifiers have in BiGG, VMH, KEGG or MetaCyc, so a group may be only a fragment of its pathway.

reaction | equation | compartment | EC | gene rule | PMID
di-trans,poly-cis-Undecaprenyldiphosphate+H2O=>di-trans,poly-cis-Undecaprenylphosphate+Orthophosphate | dtpcudcpp_di-trans,poly-cis-Undecaprenyl diphosphate_C55H92O7P2 + H2O → C17556_di-trans,poly-cis-Undecaprenyl phosphate_C55H91O4P + pi Orthophosphate | CYTOPLASMIC | - | - | -
UDP-N-acetylmuramoyl-L-alanyl-D-glutamyl-6-carboxy-L-lysyl-D-alanyl-D-alanine+di-trans,poly-cis-Undecaprenylphosphate=>UMP+Undecaprenyl-diphospho-N-acetylmuramoyl-L-alanyl-D-glutamyl-meso-2,6-diaminopimeloyl-D-alanyl-D-alanine | C17556_di-trans,poly-cis-Undecaprenyl phosphate_C55H91O4P + ugmda UDP-N-acetylmuramoyl-L-alanyl-D-glutamyl-6-carboxy-L-lysyl-D-alanyl-D-alanine → uagmda Undecaprenyl-diphospho-N-acetylmuramoyl-L-alanyl-D-glutamyl-meso-2,6-diaminopimeloyl-D-alanyl-D-alanine + ump UMP | CYTOPLASMIC | - | - | -
Undecaprenyl-diphospho-N-acetylmuramoyl-L-alanyl-D-glutamyl-meso-2,6-diaminopimeloyl-D-alanyl-D-alanine+UDP-N-acetyl-alpha-D-glucosamine<=>Undecaprenyl-diphospho-N-acetylmuramoyl-(N-acetylglucosamine)-L-alanyl-D-glutamyl-meso-2,6-diaminopimeloyl-D-alanyl-D-alanine+UDP | uacgam UDP-N-acetyl-alpha-D-glucosamine + uagmda Undecaprenyl-diphospho-N-acetylmuramoyl-L-alanyl-D-glutamyl-meso-2,6-diaminopimeloyl-D-alanyl-D-alanine ⇌ udp UDP + uaagmda Undecaprenyl-diphospho-N-acetylmuramoyl-(N-acetylglucosamine)-L-alanyl-D-glutamyl-meso-2,6-diaminopimeloyl-D-alanyl-D-alanine | CYTOPLASMIC | - | - | -